SRR9275262.asm1 (Gibbons-Lab/2021_microbiome_course_data): Membrane bioenergetics
Organism: an organism or community that the file does not name
3 reactions and 4 genes.
The model file names no subsystems; reactions are grouped by the subsystem or pathway that their identifiers have in BiGG, VMH, KEGG or MetaCyc, so a group may be only a fragment of its pathway.

- 2 H+ [cytosol] + Menaquinol 7 [cytosol] + 0.5 O2 [cytosol] -> H2O [cytosol] + 2 H+ [extracellular space] + Menaquinone 7 [cytosol]. Menaquinol oxidase  71 protons, encoded by k141_61_69 or (k141_61_69 and k141_8_61). MetaNetX MNXR97037.
- FMN C17H19N4O9P + H+ + Nicotinamide adenine dinucleotide phosphate - reduced -> Flavin mononucleotide reduced C17H21N4O9P + Nicotinamide adenine dinucleotide phosphate in the cytosol. FMN reductase  NADPH dependent, encoded by k141_161_10. MetaNetX MNXR99608.
- 2 H+ [cytosol] + Menaquinol 7 [cytosol] + Nitrate [cytosol] -> H2O [cytosol] + 2 H+ [extracellular space] + Menaquinone 7 [cytosol] + Nitrite [cytosol]. Nitrate reductase, encoded by k141_98_96. MetaNetX MNXR102059.